Alanine and Aspartate Metabolism in an organism or community that the file does not name
Subsystem of TequiWA (maureencarey/paradigm), a genome-scale metabolic model of an organism or community that the file does not name. It holds 3 reactions and 4 genes.
The model file names no subsystems; reactions are grouped by the subsystem or pathway that their identifiers have in BiGG, VMH, KEGG or MetaCyc, so a group may be only a fragment of its pathway.

reaction | equation | compartment | EC | gene rule | PMID
Aspartate transaminase | 2-Oxoglutarate + L-Aspartate → L-Glutamate + Oxaloacetate | cytosol | 2.6.1.1 | BEWA_017760-t26_1-p1 | -
Asparagine synthase (glutamine-hydrolysing) | L-Aspartate + ATP + L-Glutamine + H2O → AMP + L-Asparagine + L-Glutamate + H+ + Diphosphate | cytosol | 6.3.5.4 | BEWA_030390-t26_1-p1 | -
Aspartyl-tRNA(Asn) amidotransferase | L-Aspartyl-tRNA(Asn) + ATP + L-Glutamine + H2O → ADP + L-Asparaginyl-tRNA(Asn) + L-Glutamate + H+ + Phosphate | cytosol | 6.3.5.6 | BEWA_011480-t26_1-p1 and BEWA_034440-t26_1-p1 | -

Genes: BEWA_017760-t26_1-p1, BEWA_030390-t26_1-p1, BEWA_011480-t26_1-p1, BEWA_034440-t26_1-p1